Gut microbiome atlas model msp_1009: Taurine and hypotaurine metabolism
Organism: Senegalimassilia anaerobia (metagenomic species pangenome msp_1009)
4 reactions.
The model file names no subsystems; reactions are grouped by the subsystem or pathway that their identifiers have in BiGG, VMH, KEGG or MetaCyc, so a group may be only a fragment of its pathway.

1. Acetyl-CoA:orthophosphate acetyltransferase, EC 2.3.1.8
   Phosphate + Acetyl-CoA + H+ ⇌ CoA + Acetylphosphate  (cytosol)

2. ATP:acetate phosphotransferase, EC 2.7.2.1, 2.7.2.15
   ADP + Acetylphosphate → ATP + Acetate + H+  (cytosol)

3. rxn01758
   H2O + NAD + 3-Sulfinoalanine → NADH + H+ + L-Cysteate  (cytosol)

4. (5-Glutamyl)-peptide:amino-acid 5-glutamyltransferase, EC 2.3.2.2
   H+ + Taurine + (5-L-Glutamyl)-peptide ⇌ 5-Glutamyl-taurine + Peptide  (cytosol)